47839.7 (emmamglass/ProbioticsAndWomensHealth): Sulfur metabolism
Organism: Mycobacterium triplex
10 reactions and 37 genes.
The model file names no subsystems; reactions are grouped by the subsystem or pathway that their identifiers have in BiGG, VMH, KEGG or MetaCyc, so a group may be only a fragment of its pathway.
Gene identifiers with a prefix, such as hfr:G5S34_19830, appear to be sequence matches in KEGG and can belong to other species.

reaction | equation | compartment | EC | gene rule | PMID
rxn07204_c: alkanesulfonate, reduced-FMN:oxygen oxidoreductase | Alkanesulfonate + O2 + FMNH2 <-> Sulfite + RCHO + H2O + FMN | cytosol | 1.14.14.5 | hfr:G5S34_19830 or rle:pRL90242 or ret:RHE_PB00125 or cwo:Cwoe_2678 or mfj:MFLOJ_27320 or pswu:SY83_12095 or bra:BRADO4512 or fal:FRAAL4830 or pfla:Pflav_032530 or pam:PANA_1376 or toq:HCG51_03675 or mmes:MMSR116_28380 or bsn:BSn5_16305 or ava:Ava_0106 or ncn:BZZ01_32070 or tbi:Tbis_1324 | -
rxn01416_c: thiosulfate:cyanide sulfurtranserase | HCN + H2S2O3 <-> Thiocyanate + H+ + Sulfite | cytosol | 2.8.1.1 | mfj:MFLOJ_42530 or mfj:MFLOJ_22340 or rop:ROP_30000 or mfj:MFLOJ_58600 or bri:FDF13_08965 or gob:Gobs_1776 | -
rxn32796_c: Sulfite Reductase (Ferredoxin) | 6 H+ + Sulfite + 6 Reducedferredoxin <-> H2S + 3 H2O + 6 Oxidizedferredoxin | cytosol | 1.8.7.1 | mfj:MFLOJ_53160 | -
rxn00378_c: Sulfite:ferricytochrome-c oxidoreductase | H2O + Sulfite + 2 Cytochrome c3+ <-> Sulfate + 3 H+ + 2 Cytochrome c2+ | cytosol | 1.8.2.1 | pue:FV140_19685 | -
rxn32966_c: Sulfite oxidase | H2O + O2 + Sulfite -> H2O2 + Sulfate + H+ | cytosol | 1.8.3.1 | samb:SAM23877_0952 or kus:B9G99_07305 or kuy:FY550_00515 | -
rxn33736_c: Phosphoadenylyl-Sulfate Reductase (Thioredoxin) | 3-phosphoadenylylsulfate + trdrd <-> Adenosine 3-5-bisphosphate + H+ + Sulfite + trdox | cytosol | 1.8.4.8 | mfj:MFLOJ_53150 or msa:Mycsm_07256 | -
rxn33222_c: 3'-Phospho-5'-Adenylyl Sulfate 3'-Phosphohydrolase | 3-phosphoadenylylsulfate + H2O -> APS + Phosphate | cytosol | 3.1.3.7 | rhw:BFN03_11390 or mfj:MFLOJ_15550 or mfj:MFLOJ_58330 or mfj:MFLOJ_02070 | -
rxn11934_c: Amp,Sulfite:Acceptor Oxidoreductase (Adenosine-5'-Phosphosulfate-Forming) | APS + FADH2 -> FAD + AMP + H+ + Sulfite | cytosol | 1.8.99.2 | dku:Desku_1950 or hals:D7D81_17750 | -
rxn04961_c: thiosulfate:6-decylubiquinone oxidoreductase | Decylubiquinone + 2 H2S2O3 <-> Decylubiquinol + Tetrathionate | cytosol | 1.8.5.2 | plak:A1s21155_01840 | -
rxn16355_c: Methanesulfonate,Nadh:Oxygen Oxidoreductase | methanesulfonate + NADH + O2 + H+ -> H2O + NAD + Formaldehyde + Sulfite | cytosol | 1.14.13.111 | mfj:MFLOJ_53280 | -

Genes: hfr:G5S34_19830, rle:pRL90242, ret:RHE_PB00125, cwo:Cwoe_2678, mfj:MFLOJ_27320, pswu:SY83_12095, bra:BRADO4512, fal:FRAAL4830, pfla:Pflav_032530, pam:PANA_1376, toq:HCG51_03675, mmes:MMSR116_28380, bsn:BSn5_16305, ava:Ava_0106, ncn:BZZ01_32070, tbi:Tbis_1324, mfj:MFLOJ_42530, mfj:MFLOJ_22340, rop:ROP_30000, mfj:MFLOJ_58600, bri:FDF13_08965, gob:Gobs_1776, rhw:BFN03_11390, mfj:MFLOJ_15550, mfj:MFLOJ_58330, mfj:MFLOJ_02070, plak:A1s21155_01840, mfj:MFLOJ_53160, pue:FV140_19685, samb:SAM23877_0952, kus:B9G99_07305, kuy:FY550_00515, dku:Desku_1950, hals:D7D81_17750, mfj:MFLOJ_53150, msa:Mycsm_07256, mfj:MFLOJ_53280